Other Amino Acid Metabolism in Caulobacter crescentus CB15
Subsystem of EMBL GEMs Caulobacter crescentus CB15, a genome-scale metabolic model of Caulobacter crescentus CB15. It holds 3 reactions and 4 genes.
The model file names no subsystems; reactions are grouped by the subsystem or pathway that their identifiers have in BiGG, VMH, KEGG or MetaCyc, so a group may be only a fragment of its pathway.

reaction | equation | compartment | EC | gene rule | PMID
Choline dehydrogenase | Choline + NAD+ => Betaine aldehyde + H+ + NADH | cytosol | 1.1.1.1 | NP_420091.1 or NP_421441.1 | -
D amino acid oxidase | D-Alanine + H2O + O2 => Hydrogen peroxide + Ammonium + Pyruvate | cytosol | 1.4.3.3 | NP_421132.1 | -
G glutamyltransferase | L-Alanine + Reduced glutathione => Cys-Gly + 5 L Glutamyl L alanine | cytosol | 2.3.2.2 | NP_418923.1 | -

Genes: NP_420091.1, NP_421441.1, NP_421132.1, NP_418923.1